Tyrosine metabolism in Anaplasma centrale (strain Israel)
Subsystem of Path2Models BMID000000140278, a genome-scale metabolic model of Anaplasma centrale (strain Israel). It holds 4 reactions and 2 genes.
The model assigns no subsystems; reactions are grouped by the KEGG pathway of their KEGG reaction, so a group may be only a fragment of its pathway. Arrows are two-way because the pipeline did not curate directions.

reaction | equation | compartment | EC | gene rule | PMID
MNXR32524_i: L-tyrosine:2-oxoglutarate aminotransferase | 2-oxoglutarate + L-tyrosine zwitterion <-> 3-(4-hydroxyphenyl)pyruvate + L-glutamate | intracellular | 2.6.1.1, 2.6.1.5, 2.6.1.57, 2.6.1.9 | ACIS_00791 | -
MNXR14134_i: L-Tyrosine:oxygen oxidoreductase (deaminating) | H(+) + H2O + dioxygen + L-tyrosine zwitterion <-> H(+) + NH4(+) + 3-(4-hydroxyphenyl)pyruvate + hydrogen peroxide | intracellular | 1.4.3.2 | ACIS_00791 | -
MNXR18726_i: L-tyrosine:pyruvate aminotransferase | pyruvate + L-tyrosine zwitterion <-> 3-(4-hydroxyphenyl)pyruvate + L-alanine zwitterion | intracellular | 2.6.1.58 | ACIS_00791 | -
MNXR41372_i: R03943 | H(+) + S-adenosyl-L-homocysteine + Hordenine <-> S-adenosyl-L-methionine + N-methyltyraminium | intracellular | 2.1.1.- | ACIS_00806 | -